Lipopolysaccharide biosynthesis in Enterococcus sp. FDAARGOS_553
Subsystem of 2420313.3 (emmamglass/PATHGENN), a genome-scale metabolic model of Enterococcus sp. FDAARGOS_553. It holds 4 reactions and 3 genes.
The model file names no subsystems; reactions are grouped by the subsystem or pathway that their identifiers have in BiGG, VMH, KEGG or MetaCyc, so a group may be only a fragment of its pathway.
Identifiers like bacc:BRDCF_p905 are KEGG genes, often of other species, which seem to stand in for this genome's matching genes.

1. Udp-2,3-Bis(3-Hydroxytetradecanoyl)Glucosamine:2,3-Bis-(3-Hydroxytetradecanoyl)-Alpha-D-Glucosaminyl-1-Phosphate 2,3-Bis(3-Hydroxytetradecanoyl)-Glucosaminyltransferase (rxn03159_c), EC 2.4.1.182
   UDP-2,3-bis(3-hydroxytetradecanoyl)glucosamine + Lipid X <-> Lipid A disaccharide + UDP  (cytosol)
   Genes: bacc:BRDCF_p905

2. sedoheptulose 7-phosphate isomerase (rxn13947_c), EC 5.3.1.28
   Sedoheptulose7-phosphate <-> D-Glycero-D-manno-heptose7-phosphate  (cytosol)
   Genes: hahe:ENC22_21575

3. D-glycero-alpha-D-manno-heptose 7-phosphate aldose-ketose-isomerase (rxn16611_c), EC 5.3.1.28
   Sedoheptulose7-phosphate <-> (5R)-5-[(1R)-1-hydroxy-2-(phosphonatooxy)ethyl]-alpha-D-lyxopyranose  (cytosol)
   Genes: hahe:ENC22_21575

4. CTP:3-deoxy-D-manno-octulosonate cytidylyltransferase (rxn02405_c), EC 2.7.7.38
   KDO + CTP -> CMP-KDO + PPi + H+  (cytosol)
   Genes: lyj:FKV23_08795

Genes: bacc:BRDCF_p905, hahe:ENC22_21575, lyj:FKV23_08795